One subsystem of AGORA2 Pseudomonas aeruginosa 213BR, a genome-scale metabolic model of Pseudomonas aeruginosa 213BR, version 2.01: 138 reactions and 64 genes (part 1 of 2).
Reactions are grouped by the subsystem they have in other AGORA2 strains.

reaction | equation | compartment | EC | gene rule | PMID
2-methylpropionyl-ACPmalonyl-[acyl-carrier-protein] C-acyltransferase (decarboxylating) | 2-methylpropionyl-ACP,isobutyryl-ACP + H+ + Malonyl-[acyl-carrier protein] => 4-methyl-3-oxo-pentanoyl-ACP + acyl carrier protein + CO2 | cytoplasm | 2.3.1.41 | (IAK_RS0119085 or IAK_RS0119330) and (IAK_RS0117400 or IAK_RS0129370) | -
4-methyl-3-oxo-pentanoyl-ACPNADP+ oxidoreductase | 4-methyl-3-oxo-pentanoyl-ACP + H+ + NADPH <=> 4-methyl-3-hydroxy-pentanoyl-ACP + NADP+ | cytoplasm | 1.1.1.100 | IAK_RS0127330 or IAK_RS0125760 or IAK_RS0117410 | -
3-methylbutanoyl-ACPmalonyl-[acyl-carrier-protein] C-acyltransferase (decarboxylating) | 3-methylbutanoyl-ACP,isovaleryl-ACP + H+ + Malonyl-[acyl-carrier protein] => 5-methyl-3-oxo-hexanoyl-ACP + acyl carrier protein + CO2 | cytoplasm | 2.3.1.41 | (IAK_RS0119085 or IAK_RS0119330) and (IAK_RS0117400 or IAK_RS0129370) | -
5-methyl-3-oxo-hexanoyl-ACPNADP+ oxidoreductase | 5-methyl-3-oxo-hexanoyl-ACP + H+ + NADPH <=> 5-methyl-3-hydroxy-hexanoyl-ACP + NADP+ | cytoplasm | 1.1.1.100 | IAK_RS0127330 or IAK_RS0125760 or IAK_RS0117410 | -
5-methyl-3-hydroxy-hexanoyl-ACP hydro-lyase | 5-methyl-3-hydroxy-hexanoyl-ACP => 5-methyl-trans-hex-2-enoyl-ACP + H2O | cytoplasm | 4.2.1.59 | - | -
5-methyl-trans-hex-2-enoyl-ACPNAD+ oxidoreductase (A-specific) | 5-methyl-trans-hex-2-enoyl-ACP + H+ + NADH => 5-methyl-hexanoyl-ACP + NAD+ | cytoplasm | 1.3.1.9 | IAK_RS0109645 | -
5-methyl-hexanoyl-ACPmalonyl-[acyl-carrier-protein] C-acyltransferase (decarboxylating) | 5-methyl-hexanoyl-ACP + H+ + Malonyl-[acyl-carrier protein] => 7-methyl-3-oxo-octanoyl-ACP + acyl carrier protein + CO2 | cytoplasm | 2.3.1.41 | (IAK_RS0119330 or IAK_RS0119085) and (IAK_RS0117400 or IAK_RS0129370) | -
7-methyl-3-oxo-octanoyl-ACPNADP+ oxidoreductase | 7-methyl-3-oxo-octanoyl-ACP + H+ + NADPH <=> 7-methyl-3-hydroxy-octanoyl-ACP + NADP+ | cytoplasm | 1.1.1.100 | IAK_RS0117410 or IAK_RS0127330 or IAK_RS0125760 | -
7-methyl-3-hydroxy-octanoyl-ACP hydro-lyase | 7-methyl-3-hydroxy-octanoyl-ACP => 7-methyl-trans-oct-2-enoyl-ACP + H2O | cytoplasm | 4.2.1.59 | - | -
7-methyl-trans-oct-2-enoyl-ACPNAD+ oxidoreductase (A-specific) | 7-methyl-trans-oct-2-enoyl-ACP + H+ + NADH => 7-methyl-octanoyl-ACP + NAD+ | cytoplasm | 1.3.1.9 | IAK_RS0109645 | -
7-methyl-octanoyl-ACPmalonyl-[acyl-carrier-protein] C-acyltransferase (decarboxylating) | 7-methyl-octanoyl-ACP + H+ + Malonyl-[acyl-carrier protein] => 9-methyl-3-oxo-decanoyl-ACP + acyl carrier protein + CO2 | cytoplasm | 2.3.1.41 | (IAK_RS0119330 or IAK_RS0119085) and (IAK_RS0129370 or IAK_RS0117400) | -
9-methyl-3-oxo-decanoyl-ACPNADP+ oxidoreductase | 9-methyl-3-oxo-decanoyl-ACP + H+ + NADPH <=> 9-methyl-3-hydroxy-decanoyl-ACP + NADP+ | cytoplasm | 1.1.1.100 | IAK_RS0117410 or IAK_RS0127330 or IAK_RS0125760 | -
9-methyl-3-hydroxy-decanoyl-ACP hydro-lyase | 9-methyl-3-hydroxy-decanoyl-ACP => 9-methyl-trans-dec-2-enoyl-ACP + H2O | cytoplasm | 4.2.1.59 | - | -
9-methyl-trans-dec-2-enoyl-ACPNAD+ oxidoreductase (A-specific) | 9-methyl-trans-dec-2-enoyl-ACP + H+ + NADH => 9-methyl-decanoyl-ACP + NAD+ | cytoplasm | 1.3.1.9 | IAK_RS0109645 | -
9-methyl-decanoyl-ACPmalonyl-[acyl-carrier-protein] C-acyltransferase (decarboxylating) | 9-methyl-decanoyl-ACP + H+ + Malonyl-[acyl-carrier protein] => 11-methyl-3-oxo-dodecanoyl-ACP + acyl carrier protein + CO2 | cytoplasm | 2.3.1.41 | (IAK_RS0119085 or IAK_RS0119330) and (IAK_RS0129370 or IAK_RS0117400) | -
11-methyl-3-oxo-dodecanoyl-ACPNADP+ oxidoreductase | 11-methyl-3-oxo-dodecanoyl-ACP + H+ + NADPH <=> 11-methyl-3-hydroxy-dodecanoyl-ACP + NADP+ | cytoplasm | 1.1.1.100 | IAK_RS0125760 or IAK_RS0127330 or IAK_RS0117410 | -
11-methyl-3-hydroxy-dodecanoyl-ACP hydro-lyase | 11-methyl-3-hydroxy-dodecanoyl-ACP => 11-methyl-trans-dodec-2-enoyl-ACP + H2O | cytoplasm | 4.2.1.59 | - | -
11-methyl-trans-dodec-2-enoyl-ACPNAD+ oxidoreductase (A-specific) | 11-methyl-trans-dodec-2-enoyl-ACP + H+ + NADH => 11-methyl-dodecanoyl-ACP + NAD+ | cytoplasm | 1.3.1.9 | IAK_RS0109645 | -
11-methyl-dodecanoyl-ACPmalonyl-[acyl-carrier-protein] C-acyltransferase (decarboxylating) | 11-methyl-dodecanoyl-ACP + H+ + Malonyl-[acyl-carrier protein] => 13-methyl-3-oxo-tetra-decanoyl-ACP + acyl carrier protein + CO2 | cytoplasm | 2.3.1.41 | (IAK_RS0117400 or IAK_RS0129370) and (IAK_RS0119330 or IAK_RS0119085) | -
13-methyl-3-oxo-tetra-decanoyl-ACPNADP+ oxidoreductase | 13-methyl-3-oxo-tetra-decanoyl-ACP + H+ + NADPH <=> 13-methyl-3-hydroxy-tetra-decanoyl-ACP + NADP+ | cytoplasm | 1.1.1.100 | IAK_RS0117410 or IAK_RS0125760 or IAK_RS0127330 | -
13-methyl-3-hydroxy-tetra-decanoyl-ACP hydro-lyase | 13-methyl-3-hydroxy-tetra-decanoyl-ACP => 13-methyl-trans-tetra-dec-2-enoyl-ACP + H2O | cytoplasm | 4.2.1.59 | - | -
13-methyl-trans-tetra-dec-2-enoyl-ACPNAD+ oxidoreductase (A-specific) | 13-methyl-trans-tetra-dec-2-enoyl-ACP + H+ + NADH => 13-methyl-tetra-decanoyl-ACP + NAD+ | cytoplasm | 1.3.1.9 | IAK_RS0109645 | -
13-methyl-tetra-decanoyl-ACPmalonyl-[acyl-carrier-protein] C-acyltransferase (decarboxylating) | 13-methyl-tetra-decanoyl-ACP + H+ + Malonyl-[acyl-carrier protein] => 15-methyl-3-oxo-hexa-decanoyl-ACP + acyl carrier protein + CO2 | cytoplasm | 2.3.1.41 | (IAK_RS0119330 or IAK_RS0119085) and (IAK_RS0129370 or IAK_RS0117400) | -
15-methyl-3-oxo-hexa-decanoyl-ACPNADP+ oxidoreductase | 15-methyl-3-oxo-hexa-decanoyl-ACP + H+ + NADPH <=> 15-methyl-3-hydroxy-hexa-decanoyl-ACP + NADP+ | cytoplasm | 1.1.1.100 | IAK_RS0117410 or IAK_RS0127330 or IAK_RS0125760 | -
15-methyl-3-hydroxy-hexa-decanoyl-ACP hydro-lyase | 15-methyl-3-hydroxy-hexa-decanoyl-ACP => 15-methyl-trans-hexa-dec-2-enoyl-ACP + H2O | cytoplasm | 4.2.1.59 | - | -
15-methyl-trans-hexa-dec-2-enoyl-ACPNAD+ oxidoreductase (A-specific) | 15-methyl-trans-hexa-dec-2-enoyl-ACP + H+ + NADH => 15-methyl-hexa-decanoyl-ACP + NAD+ | cytoplasm | 1.3.1.9 | IAK_RS0109645 | -
4-methyl-3-oxo-hexanoyl-ACPmalonyl-[acyl-carrier-protein] C-acyltransferase (decarboxylating) | 2-methylbutanoyl-ACP,2-methylbutyryl-ACP + H+ + Malonyl-[acyl-carrier protein] => 4-methyl-3-oxo-hexanoyl-ACP + acyl carrier protein + CO2 | cytoplasm | 2.3.1.41 | (IAK_RS0129370 or IAK_RS0117400) and (IAK_RS0119330 or IAK_RS0119085) | -
4-methyl-3-oxo-hexanoyl-ACPNADP+ oxidoreductase | 4-methyl-3-oxo-hexanoyl-ACP + H+ + NADPH <=> 4-methyl-3-hydroxy-hexanoyl-ACP + NADP+ | cytoplasm | 1.1.1.100 | IAK_RS0125760 or IAK_RS0127330 or IAK_RS0117410 | -
4-methyl-3-hydroxy-hexanoyl-ACP hydro-lyase | 4-methyl-3-hydroxy-hexanoyl-ACP => 4-methyl-trans-hex-2-enoyl-ACP + H2O | cytoplasm | 4.2.1.59 | - | -
4-methyl-trans-hex-2-enoyl-ACPNAD+ oxidoreductase (A-specific) | 4-methyl-trans-hex-2-enoyl-ACP + H+ + NADH => 4-methyl-hexanoyl-ACP + NAD+ | cytoplasm | 1.3.1.9 | IAK_RS0109645 | -
4-methyl-hexanoyl-ACPmalonyl-[acyl-carrier-protein] C-acyltransferase (decarboxylating) | 4-methyl-hexanoyl-ACP + H+ + Malonyl-[acyl-carrier protein] => 6-methyl-3-oxo-octanoyl-ACP + acyl carrier protein + CO2 | cytoplasm | 2.3.1.41 | (IAK_RS0117400 or IAK_RS0129370) and (IAK_RS0119085 or IAK_RS0119330) | -
6-methyl-3-oxo-octanoyl-ACPNADP+ oxidoreductase | 6-methyl-3-oxo-octanoyl-ACP + H+ + NADPH <=> 6-methyl-3-hydroxy-octanoyl-ACP + NADP+ | cytoplasm | 1.1.1.100 | IAK_RS0117410 or IAK_RS0125760 or IAK_RS0127330 | -
6-methyl-3-hydroxy-octanoyl-ACP hydro-lyase | 6-methyl-3-hydroxy-octanoyl-ACP => 6-methyl-trans-oct-2-enoyl-ACP + H2O | cytoplasm | 4.2.1.59 | - | -
6-methyl-trans-oct-2-enoyl-ACPNAD+ oxidoreductase (A-specific) | 6-methyl-trans-oct-2-enoyl-ACP + H+ + NADH => 6-methyl-octanoyl-ACP + NAD+ | cytoplasm | 1.3.1.9 | IAK_RS0109645 | -
6-methyl-octanoyl-ACPmalonyl-[acyl-carrier-protein] C-acyltransferase (decarboxylating) | 6-methyl-octanoyl-ACP + H+ + Malonyl-[acyl-carrier protein] => 8-methyl-3-oxo-decanoyl-ACP + acyl carrier protein + CO2 | cytoplasm | 2.3.1.41 | (IAK_RS0117400 or IAK_RS0129370) and (IAK_RS0119085 or IAK_RS0119330) | -
8-methyl-3-oxo-decanoyl-ACPNADP+ oxidoreductase | 8-methyl-3-oxo-decanoyl-ACP + H+ + NADPH <=> 8-methyl-3-hydroxy-decanoyl-ACP + NADP+ | cytoplasm | 1.1.1.100 | IAK_RS0117410 or IAK_RS0127330 or IAK_RS0125760 | -
8-methyl-3-hydroxy-decanoyl-ACP hydro-lyase | 8-methyl-3-hydroxy-decanoyl-ACP => 8-methyl-trans-dec-2-enoyl-ACP + H2O | cytoplasm | 4.2.1.59 | - | -
8-methyl-trans-dec-2-enoyl-ACPNAD+ oxidoreductase (A-specific) | 8-methyl-trans-dec-2-enoyl-ACP + H+ + NADH => 8-methyl-decanoyl-ACP + NAD+ | cytoplasm | 1.3.1.9 | IAK_RS0109645 | -
8-methyl-decanoyl-ACPmalonyl-[acyl-carrier-protein] C-acyltransferase (decarboxylating) | 8-methyl-decanoyl-ACP + H+ + Malonyl-[acyl-carrier protein] => 10-methyl-3-oxo-dodecanoyl-ACP + acyl carrier protein + CO2 | cytoplasm | 2.3.1.41 | (IAK_RS0117400 or IAK_RS0129370) and (IAK_RS0119330 or IAK_RS0119085) | -
10-methyl-3-oxo-dodecanoyl-ACPNADP+ oxidoreductase | 10-methyl-3-oxo-dodecanoyl-ACP + H+ + NADPH <=> 10-methyl-3-hydroxy-dodecanoyl-ACP + NADP+ | cytoplasm | 1.1.1.100 | IAK_RS0117410 or IAK_RS0125760 or IAK_RS0127330 | -
10-methyl-3-hydroxy-dodecanoyl-ACP hydro-lyase | 10-methyl-3-hydroxy-dodecanoyl-ACP => 10-methyl-trans-dodec-2-enoyl-ACP + H2O | cytoplasm | 4.2.1.59 | - | -
10-methyl-trans-dodec-2-enoyl-ACPNAD+ oxidoreductase (A-specific) | 10-methyl-trans-dodec-2-enoyl-ACP + H+ + NADH => 10-methyl-dodecanoyl-ACP + NAD+ | cytoplasm | 1.3.1.9 | IAK_RS0109645 | -
10-methyl-dodecanoyl-ACPmalonyl-[acyl-carrier-protein] C-acyltransferase (decarboxylating) | 10-methyl-dodecanoyl-ACP + H+ + Malonyl-[acyl-carrier protein] => 12-methyl-3-oxo-tetra-decanoyl-ACP + acyl carrier protein + CO2 | cytoplasm | 2.3.1.41 | (IAK_RS0119330 or IAK_RS0119085) and (IAK_RS0129370 or IAK_RS0117400) | -
12-methyl-3-oxo-tetra-decanoyl-ACPNADP+ oxidoreductase | 12-methyl-3-oxo-tetra-decanoyl-ACP + H+ + NADPH <=> 12-methyl-3-hydroxy-tetra-decanoyl-ACP + NADP+ | cytoplasm | 1.1.1.100 | IAK_RS0117410 or IAK_RS0125760 or IAK_RS0127330 | -
12-methyl-3-hydroxy-tetra-decanoyl-ACP hydro-lyase | 12-methyl-3-hydroxy-tetra-decanoyl-ACP => 12-methyl-trans-tetra-dec-2-enoyl-ACP + H2O | cytoplasm | 4.2.1.59 | - | -
12-methyl-trans-tetra-dec-2-enoyl-ACPNAD+ oxidoreductase (A-specific) | 12-methyl-trans-tetra-dec-2-enoyl-ACP + H+ + NADH => 12-methyl-tetra-decanoyl-ACP + NAD+ | cytoplasm | 1.3.1.9 | IAK_RS0109645 | -
12-methyl-tetra-decanoyl-ACPmalonyl-[acyl-carrier-protein] C-acyltransferase (decarboxylating) | 12-methyl-tetra-decanoyl-ACP + H+ + Malonyl-[acyl-carrier protein] => 14-methyl-3-oxo-hexa-decanoyl-ACP + acyl carrier protein + CO2 | cytoplasm | 2.3.1.41 | (IAK_RS0119085 or IAK_RS0119330) and (IAK_RS0129370 or IAK_RS0117400) | -
14-methyl-3-oxo-hexa-decanoyl-ACPNADP+ oxidoreductase | 14-methyl-3-oxo-hexa-decanoyl-ACP + H+ + NADPH <=> 14-methyl-3-hydroxy-hexa-decanoyl-ACP + NADP+ | cytoplasm | 1.1.1.100 | IAK_RS0127330 or IAK_RS0125760 or IAK_RS0117410 | -
14-methyl-3-hydroxy-hexa-decanoyl-ACP hydro-lyase | 14-methyl-3-hydroxy-hexa-decanoyl-ACP => 14-methyl-trans-hexa-dec-2-enoyl-ACP + H2O | cytoplasm | 4.2.1.59 | - | -
14-methyl-trans-hexa-dec-2-enoyl-ACPNAD+ oxidoreductase (A-specific) | 14-methyl-trans-hexa-dec-2-enoyl-ACP + H+ + NADH => 14-methyl-hexa-decanoyl-ACP + NAD+ | cytoplasm | 1.3.1.9 | IAK_RS0109645 | -
10-methyl-trans-undec-2-enoyl-ACPNAD+ oxidoreductase (A-specific) | 10-methyl-trans-undec-2-enoyl-ACP + H+ + NADH => 10-methyl-undecanoyl-ACP + NAD+ | cytoplasm | 1.3.1.9 | IAK_RS0109645 | -
10-methyl-undecanoyl-ACPmalonyl-[acyl-carrier-protein] C-acyltransferase (decarboxylating) | 10-methyl-undecanoyl-ACP + H+ + Malonyl-[acyl-carrier protein] => 12-methyl-3-oxo-tridecanoyl-ACP + acyl carrier protein + CO2 | cytoplasm | 2.3.1.41 | (IAK_RS0119330 or IAK_RS0119085) and (IAK_RS0129370 or IAK_RS0117400) | -
12-methyl-3-oxo-tridecanoyl-ACPNADP+ oxidoreductase | 12-methyl-3-oxo-tridecanoyl-ACP + H+ + NADPH <=> 12-methyl-3-hydroxy-tridecanoyl-ACP + NADP+ | cytoplasm | 1.1.1.100 | IAK_RS0125760 or IAK_RS0127330 or IAK_RS0117410 | -
12-methyl-trans-tridec-2-enoyl-ACPNAD+ oxidoreductase (A-specific) | 12-methyl-trans-tridec-2-enoyl-ACP + H+ + NADH => 12-methyl-tridecanoyl-ACP + NAD+ | cytoplasm | 1.3.1.9 | IAK_RS0109645 | -
12-methyl-tridecanoyl-ACPmalonyl-[acyl-carrier-protein] C-acyltransferase (decarboxylating) | 12-methyl-tridecanoyl-ACP + H+ + Malonyl-[acyl-carrier protein] => 14-methyl-3-oxo-pentadecanoyl-ACP + acyl carrier protein + CO2 | cytoplasm | 2.3.1.41 | (IAK_RS0117400 or IAK_RS0129370) and (IAK_RS0119085 or IAK_RS0119330) | -
14-methyl-3-oxo-pentadecanoyl-ACPNADP+ oxidoreductase | 14-methyl-3-oxo-pentadecanoyl-ACP + H+ + NADPH <=> 14-methyl-3-hydroxy-pentadecanoyl-ACP + NADP+ | cytoplasm | 1.1.1.100 | IAK_RS0117410 or IAK_RS0125760 or IAK_RS0127330 | -
14-methyl-trans-pentadec-2-enoyl-ACPNAD+ oxidoreductase (A-specific) | 14-methyl-trans-pentadec-2-enoyl-ACP + H+ + NADH => 14-methyl-pentadecanoyl-ACP + NAD+ | cytoplasm | 1.3.1.9 | IAK_RS0109645 | -
enoyl-[acyl-carrier-protein] reductase (NADH) (n-C16:0) | H+ + NADH + trans-Hexadec-2-enoyl-[acyl-carrier protein] => NAD+ + Palmitoyl-ACP (n-C16:0ACP) | cytoplasm | 1.3.1.9 | IAK_RS0109645 | -
3-oxoacyl-[acyl-carrier-protein] synthase (n-C18:0) | H+ + Malonyl-[acyl-carrier protein] + Palmitoyl-ACP (n-C16:0ACP) => 3-Oxooctadecanoyl-[acyl-carrier protein] + acyl carrier protein + CO2 | cytoplasm | 2.3.1.41 | (IAK_RS0119085 or IAK_RS0119330) and (IAK_RS0117400 or IAK_RS0129370) | -
3-oxoacyl-[acyl-carrier-protein] reductase (n-C18:0) | 3-Oxooctadecanoyl-[acyl-carrier protein] + H+ + NADPH <=> (R)-3-Hydroxyoctadecanoyl-[acyl-carrier protein] + NADP+ | cytoplasm | 1.1.1.100 | IAK_RS0125760 or IAK_RS0127330 or IAK_RS0117410 | -
3-hydroxyacyl-[acyl-carrier-protein] dehydratase (n-C18:0) | (R)-3-Hydroxyoctadecanoyl-[acyl-carrier protein] => H2O + trans-octadec-2-enoyl-[acyl-carrier protein] | cytoplasm | 4.2.1.59 | - | -
enoyl-[acyl-carrier-protein] reductase (NADH) (n-C18:0) | H+ + NADH + trans-octadec-2-enoyl-[acyl-carrier protein] => NAD+ + Octadecanoyl-ACP (n-C18:0ACP) | cytoplasm | 1.3.1.9 | IAK_RS0109645 | -
4-methyl-trans-pent-2-enoyl-ACPNAD+ oxidoreductase (A-specific) | 4-methyl-trans-pent-2-enoyl-ACP + H+ + NADH => 4-methyl-pentanoyl-ACP + NAD+ | cytoplasm | 1.3.1.9 | IAK_RS0109645 | -
4-methyl-pentanoyl-ACPmalonyl-[acyl-carrier-protein] C-acyltransferase (decarboxylating) | 4-methyl-pentanoyl-ACP + H+ + Malonyl-[acyl-carrier protein] => 6-methyl-3-oxo-heptanoyl-ACP + acyl carrier protein + CO2 | cytoplasm | 2.3.1.41 | (IAK_RS0119330 or IAK_RS0119085) and (IAK_RS0129370 or IAK_RS0117400) | -
6-methyl-3-oxo-heptanoyl-ACPNADP+ oxidoreductase | 6-methyl-3-oxo-heptanoyl-ACP + H+ + NADPH <=> 6-methyl-3-hydroxy-heptanoyl-ACP + NADP+ | cytoplasm | 1.1.1.100 | IAK_RS0127330 or IAK_RS0125760 or IAK_RS0117410 | -
6-methyl-trans-hept-2-enoyl-ACPNAD+ oxidoreductase (A-specific) | 6-methyl-trans-hept-2-enoyl-ACP + H+ + NADH => 6-methyl-heptanoyl-ACP + NAD+ | cytoplasm | 1.3.1.9 | IAK_RS0109645 | -
6-methyl-heptanoyl-ACPmalonyl-[acyl-carrier-protein] C-acyltransferase (decarboxylating) | 6-methyl-heptanoyl-ACP + H+ + Malonyl-[acyl-carrier protein] => 8-methyl-3-oxo-nonanoyl-ACP + acyl carrier protein + CO2 | cytoplasm | 2.3.1.41 | (IAK_RS0129370 or IAK_RS0117400) and (IAK_RS0119085 or IAK_RS0119330) | -
8-methyl-3-oxo-nonanoyl-ACPNADP+ oxidoreductase | 8-methyl-3-oxo-nonanoyl-ACP + H+ + NADPH <=> 8-methyl-3-hydroxy-nonanoyl-ACP + NADP+ | cytoplasm | 1.1.1.100 | IAK_RS0117410 or IAK_RS0127330 or IAK_RS0125760 | -
8-methyl-trans-non-2-enoyl-ACPNAD+ oxidoreductase (A-specific) | 8-methyl-trans-non-2-enoyl-ACP + H+ + NADH => 8-methyl-nonanoyl-ACP + NAD+ | cytoplasm | 1.3.1.9 | IAK_RS0109645 | -
8-methyl-nonanoyl-ACPmalonyl-[acyl-carrier-protein] C-acyltransferase (decarboxylating) | 8-methyl-nonanoyl-ACP + H+ + Malonyl-[acyl-carrier protein] => 10-methyl-3-oxo-undecanoyl-ACP + acyl carrier protein + CO2 | cytoplasm | 2.3.1.41 | (IAK_RS0129370 or IAK_RS0117400) and (IAK_RS0119085 or IAK_RS0119330) | -
10-methyl-3-oxo-undecanoyl-ACPNADP+ oxidoreductase | 10-methyl-3-oxo-undecanoyl-ACP + H+ + NADPH <=> 10-methyl-3-hydroxy-undecanoyl-ACP + NADP+ | cytoplasm | 1.1.1.100 | IAK_RS0125760 or IAK_RS0127330 or IAK_RS0117410 | -
3-hydroxyacyl-CoA dehydratase (3-hydroxyisobutyryl-CoA) | 2-Methylprop-2-enoyl-CoA + H2O => (S)-3-Hydroxyisobutyryl-CoA | cytoplasm | 4.2.1.17 | IAK_RS0103865 or IAK_RS0106675 or IAK_RS0116115 or WP_003087972.1 or WP_003114421.1 or IAK_RS0129445 or WP_003104155.1 or IAK_RS0128335 or IAK_RS0116760 or IAK_RS0117650 or WP_003093932.1 or WP_003091874.1 or WP_003086299.1 or WP_003087759.1 or WP_019725836.1 or WP_003085498.1 or WP_017002180.1 or WP_003449957.1 or IAK_RS0124340 or IAK_RS0119825 or WP_003086719.1 or WP_003116159.1 | -
2-Methylprop-2-enoyl-CoA (2-Methylbut-2-enoyl-CoA) | 2-methylcrotonoyl-CoA(4-) + H2O <=> (2S,3S)-3-hydroxy-2-methylbutanoyl-CoA(4-) | cytoplasm | 4.2.1.17 | WP_003114421.1 or WP_003087972.1 or WP_003104155.1 or IAK_RS0129445 or IAK_RS0128335 or IAK_RS0116115 or IAK_RS0106675 or IAK_RS0116760 or WP_003093932.1 or WP_003091874.1 or IAK_RS0117650 or WP_017002180.1 or WP_003449957.1 or IAK_RS0119825 or IAK_RS0124340 or WP_003087759.1 or WP_003086299.1 or WP_019725836.1 or WP_003085498.1 or WP_003116159.1 or WP_003086719.1 or IAK_RS0109255 or IAK_RS0103865 | -
3-hydroxyacyl-CoA dehydrogenase (2-Methylacetoacetyl-CoA) | (2S,3S)-3-hydroxy-2-methylbutanoyl-CoA(4-) + NAD+ <=> 2-methylacetoacetyl-CoA(4-) + H+ + NADH | cytoplasm | 1.1.1.35 | ((IAK_RS0109255 or IAK_RS0129445 or WP_003457758.1 or IAK_RS0130470 or WP_019726071.1 or WP_003100703.1 or IAK_RS0117650 or IAK_RS0108695 or WP_019726588.1 or WP_003123194.1 or IAK_RS0113970 or WP_003102518.1) and (IAK_RS0103865 or IAK_RS0109255)) or WP_003123194.1 or IAK_RS0113970 or WP_003102518.1 or IAK_RS0117650 or WP_019726588.1 or IAK_RS0108695 or WP_019726071.1 or WP_003100703.1 or IAK_RS0130470 or IAK_RS0129445 or WP_003457758.1 or IAK_RS0109255 | -
Fatty-Acid- Coenzyme A Ligase (Tetradecanoate) | ATP + CoA + tetradecanoate (n-C14:0) => AMP + Diphosphate + Tetradecanoyl-CoA (n-C14:0CoA) | cytoplasm | 6.2.1.3 | IAK_RS0108640 or IAK_RS0117025 or WP_003091643.1 or IAK_RS0119145 or IAK_RS0121930 or IAK_RS31800 or IAK_RS0113985 or IAK_RS0119150 or IAK_RS0113030 or WP_003103012.1 or WP_003091644.1 | -
C160 Fatty Acid Activation | ATP + CoA + Hexadecanoate (n-C16:0) => AMP + Palmitoyl-CoA (n-C16:0CoA) + Diphosphate | cytoplasm | 6.2.1.3 | IAK_RS0108640 or IAK_RS0117025 or WP_003091643.1 or IAK_RS0121930 or IAK_RS0119145 or IAK_RS31800 or WP_003103012.1 or IAK_RS0113030 or IAK_RS0119150 or IAK_RS0113985 or WP_003091644.1 | -
Fatty-Acid- Coenzyme A Ligase (Hexadecenoate) | ATP + CoA + Hexadecenoate (n-C16:1) <=> AMP + Hexadecenoyl-CoA (n-C16:1CoA) + Diphosphate | cytoplasm | - | IAK_RS0121930 or IAK_RS0119145 or IAK_RS31800 or WP_003103012.1 or IAK_RS0113030 or IAK_RS0119150 or IAK_RS0113985 or WP_003091644.1 or IAK_RS0108640 or IAK_RS0117025 or WP_003091643.1 | -
C180 Fatty Acid Activation | ATP + CoA + octadecanoate (n-C18:0) => AMP + Diphosphate + Stearoyl-CoA (n-C18:0CoA) | cytoplasm | 6.2.1.3 | IAK_RS0108640 or WP_003091643.1 or IAK_RS0117025 or IAK_RS31800 or IAK_RS0121930 or IAK_RS0119145 or WP_003091644.1 or WP_003103012.1 or IAK_RS0113030 or IAK_RS0113985 or IAK_RS0119150 | -

Subsystem: Fatty acid synthesis